One subsystem of SRR9205634.asm1 (Gibbons-Lab/2021_microbiome_course_data), a genome-scale metabolic model of an organism or community that the file does not name: 16 reactions and 19 genes.
The model file names no subsystems; reactions are grouped by the subsystem or pathway that their identifiers have in BiGG, VMH, KEGG or MetaCyc, so a group may be only a fragment of its pathway.

- GTP + 3 H2O => 2 5 Diamino 6 hydroxy 4 5 phosphoribosylamino pyrimidine + Formate + 2 H+ + Diphosphate in the cytosol. GTP cyclohydrolase II, encoded by k141_45_144.
- ATP + GTP => AMP + Guanosine 3'-diphosphate 5'-triphosphate + H+ in the cytosol. ATP:GTP 3'-diphosphotransferase (EC 2.7.6.5), encoded by k141_45_195.
- H2O + NMN => Phosphate + N Ribosylnicotinamide in the cytosol. Nicotinamide ribonucleotide phosphohydrolase, encoded by k141_32_344.
- Phosphate + N Ribosylnicotinamide <=> Nicotinamide + Alpha-D-Ribose 1-phosphate + H+ in the cytosol. Purine-nucleoside phosphorylase, encoded by k141_45_23.
- Nicotinate D-ribonucleoside + Phosphate <=> Nicotinate + Alpha-D-Ribose 1-phosphate + H+ in the cytosol. Nucleotide phosphatase, encoded by k141_45_23.
- Beta-Alanine + ATP + (R)-Pantoate => AMP + (R)-Pantothenate + Diphosphate + H+ in the cytosol. Pantothenate synthase, encoded by k141_33_72.
- D-4'-Phosphopantothenate + CTP + L-Cysteine => N-((R)-4-Phosphopantothenoyl)-L-cysteine + CMP + Diphosphate + H+ in the cytosol. Phosphopantothenate-cysteine ligase, encoded by k141_32_393.
- 4-(1-D-Ribitylamino)-5-aminouracil + 3,4-dihydroxy-2-butanone 4-phosphate => 6,7-Dimethyl-8-(1-D-ribityl)lumazine + 2 H2O + Phosphate in the cytosol. Riboflavin synthase, encoded by k141_32_307.
- Fe2+ + Staphyloferrin A <=> Iron bound extracellular staphyloferrin A in the extracellular space. Staphyloferrin A Mediated Iron Acquisition, encoded by k141_32_354.
- Fe2+ + Staphyloferrin B <=> Iron bound extracellular staphyloferrin B in the extracellular space. Staphyloferrin B Mediated Iron Acquisition, encoded by k141_32_354.
- 2 Superoxide anion + 2 H+ => Hydrogen peroxide + O2 in the cytosol. Superoxide dismutase, encoded by k141_32_436.
- Hydrogen peroxide + Reduced thioredoxin => 2 H2O + Oxidized thioredoxin in the cytosol. Hydrogen peroxide reductase (thioredoxin) (EC 1.11.1.15, 1.11.1.16), encoded by k141_32_121 or k141_45_152 or k141_45_36 or (k141_23_197 and k141_32_121) or (k141_32_121 and k141_45_36) or (k141_45_152 and k141_45_36) or (k141_45_192 and k141_45_36) or (k141_32_120 and k141_32_121 and k141_45_36).
- ATP + Thiamin => AMP + Thiamine diphosphate + H+ in the cytosol. Thiamine diphosphokinase, no gene assigned.
- GcvH N6-(lipoyl)lysine + Glycine + H+ => CO2 + S-Aminomethyldihydrolipoylprotein (gcvH) in the cytosol. Glycine-cleavage complex, encoded by k141_32_342 and k141_32_403.
- S-Aminomethyldihydrolipoylprotein (gcvH) + 5,6,7,8-Tetrahydrofolate => Dihydrolipolprotein (gcvH) + 5,10-Methylenetetrahydrofolate + Ammonium in the cytosol. Glycine cleavage complex, encoded by k141_15_208 and k141_32_403.
- Dihydrolipolprotein (gcvH) + NAD+ <=> GcvH N6-(lipoyl)lysine + H+ + NADH in the cytosol. Glycine-cleavage complex, encoded by k141_32_403 and k141_45_171.

Genes: k141_32_342, k141_32_403, k141_15_208, k141_45_171, k141_45_144, k141_45_195, k141_32_344, k141_45_23, k141_33_72, k141_32_393, k141_32_307, k141_32_354, k141_32_436, k141_32_121, k141_45_152, k141_45_36, k141_23_197, k141_45_192, k141_32_120

Subsystem: Cofactor and Prosthetic Group Metabolism